Pathway: Cysteine and methionine metabolism - Klebsiella pneumoniae KCTC 2242
KEGG pathway kpo00270
Organism: Klebsiella pneumoniae KCTC 2242 (Prokaryotes > Bacteria > Enterobacteria > Klebsiella)
Derived from the reference map by orthology, which does not show that the pathway is active here.
Only part of this genome's gene assignments is listed here.
Class: Metabolism > Amino acid metabolism

Methionine salvage pathway (module M00034, complete in this genome)
1. L-Methionine => S-Adenosyl-L-methionine. Orthophosphate + Diphosphate + S-Adenosyl-L-methionine <=> ATP + L-Methionine + H2O (R00177, EC 2.5.1.6). Catalysed by S-adenosylmethionine synthetase: KPN2242_19945.
2. S-Adenosyl-L-methionine => S-Adenosylmethioninamine. S-Adenosyl-L-methionine + H+ <=> S-Adenosylmethioninamine + CO2 (R00178, EC 4.1.1.50). Catalysed by S-adenosylmethionine decarboxylase: KPN2242_03070.
3. S-Adenosylmethioninamine => 5'-Methylthioadenosine. S-Adenosylmethioninamine + Putrescine <=> 5'-Methylthioadenosine + Spermidine (R01920, EC 2.5.1.16). Catalysed by spermidine synthase: KPN2242_03075.
4. 5'-Methylthioadenosine => 5-Methylthio-D-ribose. 5'-Methylthioadenosine + H2O <=> Adenine + 5-Methylthio-D-ribose (R01401, EC 3.2.2.9). Catalysed by adenosylhomocysteine nucleosidase: KPN2242_03320.
5. 5-Methylthio-D-ribose => S-Methyl-5-thio-D-ribose 1-phosphate. ATP + 5-Methylthio-D-ribose <=> ADP + S-Methyl-5-thio-D-ribose 1-phosphate (R04143, EC 2.7.1.100). Catalysed by 5-methylthioribose kinase: mtnK (KPN2242_05995).
* Alternative to steps 4-5: 5'-Methylthioadenosine => S-Methyl-5-thio-D-ribose 1-phosphate. 5'-Methylthioadenosine + Orthophosphate <=> Adenine + S-Methyl-5-thio-D-ribose 1-phosphate (R01402, EC 2.4.2.28). Catalysed by purine-nucleoside/S-methyl-5'-thioadenosine phosphorylase / adenosine deaminase: KPN2242_13530, KPN2242_17630.
6. S-Methyl-5-thio-D-ribose 1-phosphate <=> S-Methyl-5-thio-D-ribulose 1-phosphate (R04420, EC 5.3.1.23). Catalysed by methylthioribose-1-phosphate isomerase: KPN2242_06000.
7. S-Methyl-5-thio-D-ribulose 1-phosphate => 2,3-Diketo-5-methylthiopentyl-1-phosphate. S-Methyl-5-thio-D-ribulose 1-phosphate <=> 2,3-Diketo-5-methylthiopentyl-1-phosphate + H2O (R07392, EC 4.2.1.109). Catalysed by methylthioribulose-1-phosphate dehydratase: KPN2242_06040.
8. 2,3-Diketo-5-methylthiopentyl-1-phosphate => 2-Hydroxy-3-keto-5-methylthiopentenyl-1-phosphate. Reaction R07393.
9. 2-Hydroxy-3-keto-5-methylthiopentenyl-1-phosphate => 1,2-Dihydroxy-5-(methylthio)pent-1-en-3-one. Reaction R07394.
* Alternative to steps 8-9: 2,3-Diketo-5-methylthiopentyl-1-phosphate => 1,2-Dihydroxy-5-(methylthio)pent-1-en-3-one. 2,3-Diketo-5-methylthiopentyl-1-phosphate + H2O <=> 1,2-Dihydroxy-5-(methylthio)pent-1-en-3-one + Orthophosphate (R07395, EC 3.1.3.77). Catalysed by enolase-phosphatase E1: KPN2242_06090.
10. 1,2-Dihydroxy-5-(methylthio)pent-1-en-3-one => 4-Methylthio-2-oxobutanoic acid. 1,2-Dihydroxy-5-(methylthio)pent-1-en-3-one + Oxygen <=> 4-Methylthio-2-oxobutanoic acid + Formate (R07364, EC 1.13.11.54). Catalysed by 1,2-dihydroxy-3-keto-5-methylthiopentene dioxygenase: KPN2242_06085.
11. 4-Methylthio-2-oxobutanoic acid => L-Methionine. 4-Methylthio-2-oxobutanoic acid + L-Glutamate <=> L-Methionine + 2-Oxoglutarate (R07396, EC 2.6.1.57). Catalysed by aromatic-amino-acid transaminase: KPN2242_00245, KPN2242_09935. Alternatively: L-Glutamine + 4-Methylthio-2-oxobutanoic acid <=> 2-Oxoglutaramate + L-Methionine (R12507, EC 2.6.1.117). Catalysed by L-glutamine---4-(methylsulfanyl)-2-oxobutanoate aminotransferase: KPN2242_09915.

Methionine biosynthesis, aspartate => homoserine => methionine (module M00017, complete in this genome)
1. L-Aspartate => 4-Phospho-L-aspartate. ATP + L-Aspartate <=> ADP + 4-Phospho-L-aspartate (R00480, EC 2.7.2.4). Catalysed by aspartate kinase: KPN2242_00100; bifunctional aspartokinase / homoserine dehydrogenase 1: thrA (KPN2242_02430); bifunctional aspartokinase / homoserine dehydrogenase 2: metL (KPN2242_24215).
2. 4-Phospho-L-aspartate => L-Aspartate 4-semialdehyde. L-Aspartate 4-semialdehyde + Orthophosphate + NADP+ <=> 4-Phospho-L-aspartate + NADPH + H+ (R02291, EC 1.2.1.11). Catalysed by aspartate-semialdehyde dehydrogenase: KPN2242_11745, KPN2242_22015.
3. L-Aspartate 4-semialdehyde <=> L-Homoserine. L-Homoserine + NAD+ <=> L-Aspartate 4-semialdehyde + NADH + H+ (R01773, EC 1.1.1.3). Catalysed by bifunctional aspartokinase / homoserine dehydrogenase 1: thrA; bifunctional aspartokinase / homoserine dehydrogenase 2: metL. Alternatively: L-Homoserine + NADP+ <=> L-Aspartate 4-semialdehyde + NADPH + H+ (R01775, EC 1.1.1.3). Catalysed by bifunctional aspartokinase / homoserine dehydrogenase 1: thrA; bifunctional aspartokinase / homoserine dehydrogenase 2: metL.
4. L-Homoserine <=> O-Succinyl-L-homoserine. Succinyl-CoA + L-Homoserine <=> CoA + O-Succinyl-L-homoserine (R01777, EC 2.3.1.46). Catalysed by homoserine O-succinyltransferase/O-acetyltransferase: KPN2242_00010.
5. O-Succinyl-L-homoserine => L-Cystathionine. O-Succinyl-L-homoserine + L-Cysteine <=> L-Cystathionine + Succinate (R03260, EC 2.5.1.48). Catalysed by cystathionine gamma-synthase: KPN2242_24210.
6. From the product of step 3: L-Homoserine => O-Phospho-L-homoserine. ATP + L-Homoserine <=> ADP + O-Phospho-L-homoserine (R01771, EC 2.7.1.39). Catalysed by homoserine kinase: KPN2242_02435.
7. O-Phospho-L-homoserine => L-Cystathionine. Reaction R13363.
8. L-Cystathionine => L-Homocysteine. L-Cystathionine + H2O <=> L-Homocysteine + Ammonia + Pyruvate (R01286, EC 4.4.1.13). Catalysed by cysteine-S-conjugate beta-lyase: KPN2242_20220; cysteine-S-conjugate beta-lyase: KPN2242_10340.
9. L-Homocysteine => L-Methionine. 5-Methyltetrahydrofolate + L-Homocysteine <=> Tetrahydrofolate + L-Methionine (R00946, EC 2.1.1.13). Catalysed by 5-methyltetrahydrofolate--homocysteine methyltransferase: metH (KPN2242_00035). Alternatively: 5-Methyltetrahydropteroyltri-L-glutamate + L-Homocysteine <=> Tetrahydropteroyltri-L-glutamate + L-Methionine (R04405, EC 2.1.1.14). Catalysed by 5-methyltetrahydropteroyltriglutamate--homocysteine methyltransferase: KPN2242_13735, KPN2242_24625.

Methionine degradation (module M00035, complete in this genome)
1. L-Methionine => S-Adenosyl-L-methionine. Reaction R00177 (KPN2242_19945), as in step 1 of module M00034.
2. S-Adenosyl-L-methionine => S-Adenosyl-L-homocysteine. S-Adenosyl-L-methionine + DNA cytosine <=> S-Adenosyl-L-homocysteine + 5-Methylcytosine in DNA (R04858, EC 2.1.1.37). Catalysed by DNA (cytosine-5)-methyltransferase 1: KPN2242_15105.
3. S-Adenosyl-L-homocysteine => L-Homocysteine. S-Adenosyl-L-homocysteine + H2O <=> Adenosine + L-Homocysteine (R00192, EC 3.13.2.1). Catalysed by adenosylhomocysteinase: KPN2242_15370.
4. L-Serine + L-Homocysteine => L-Cystathionine. L-Serine + L-Homocysteine <=> L-Cystathionine + H2O (R01290, EC 4.2.1.22). Catalysed by cystathionine beta-synthase: KPN2242_20135.

Cysteine biosynthesis, serine => cysteine (module M00021, complete in this genome)
1. L-Serine <=> O-Acetyl-L-serine. L-Serine + Acetyl-CoA <=> O-Acetyl-L-serine + CoA (R00586, EC 2.3.1.30). Catalysed by serine O-acetyltransferase: cysE (KPN2242_22820).
2. O-Acetyl-L-serine + Hydrogen sulfide => L-Cysteine. O-Acetyl-L-serine + Hydrogen sulfide <=> L-Cysteine + Acetate (R00897, EC 2.5.1.47). Catalysed by cysteine synthase: KPN2242_04450, KPN2242_16865.

Cysteine biosynthesis, methionine => cysteine (module M00609, partly present)
1. L-Methionine => S-Adenosyl-L-methionine. Reaction R00177 (KPN2242_19945), as in step 1 of module M00034.
2. S-Adenosyl-L-methionine => S-Adenosyl-L-homocysteine. Reaction R10404.
3. S-Adenosyl-L-homocysteine => S-Ribosyl-L-homocysteine. S-Adenosyl-L-homocysteine + H2O <=> S-Ribosyl-L-homocysteine + Adenine (R00194, EC 3.2.2.9). Catalysed by adenosylhomocysteine nucleosidase: KPN2242_03320.
4. S-Ribosyl-L-homocysteine => L-Homocysteine. S-Ribosyl-L-homocysteine <=> (S)-4,5-Dihydroxypentane-2,3-dione + L-Homocysteine (R01291, EC 4.4.1.21). Catalysed by S-ribosylhomocysteine lyase: KPN2242_18070.
5. L-Homocysteine => L-Cystathionine. Reaction R10305.
6. L-Cystathionine <=> L-Cysteine. L-Cystathionine + H2O <=> L-Cysteine + Ammonia + 2-Oxobutanoate (R01001, EC 4.4.1.1). Catalysed by cystathionine gamma-lyase: KPN2242_20140.

Further reactions
* 1,2-Dihydroxy-5-(methylthio)pent-1-en-3-one => 3-(Methylthio)propanoate. 1,2-Dihydroxy-5-(methylthio)pent-1-en-3-one + Oxygen <=> 3-(Methylthio)propanoate + Formate + CO (R07363, EC 1.13.11.53). Catalysed by 1,2-dihydroxy-3-keto-5-methylthiopentene dioxygenase: KPN2242_06085.
* L-Homocysteine => L-Methionine. S-Methyl-L-methionine + L-Homocysteine <=> 2 L-Methionine (R11063, EC 2.1.1.10). Catalysed by homocysteine S-methyltransferase: mmuM (KPN2242_03995).
* L-Homoserine => O-Acetyl-L-homoserine. Acetyl-CoA + L-Homoserine <=> CoA + O-Acetyl-L-homoserine (R01776, EC 2.3.1.31). Catalysed by homoserine O-succinyltransferase/O-acetyltransferase: KPN2242_00010.
* O-Acetyl-L-homoserine => L-Homocysteine. O-Acetyl-L-homoserine + Thiosulfate + Thioredoxin + H+ <=> L-Homocysteine + Sulfite + Thioredoxin disulfide + Acetate (R02026). Catalysed by cystathionine gamma-synthase: KPN2242_24210.
* O-Acetyl-L-homoserine => L-Cystathionine. O-Acetyl-L-homoserine + L-Cysteine <=> L-Cystathionine + Acetate (R03217, EC 2.5.1.48). Catalysed by cystathionine gamma-synthase: KPN2242_24210.
* O-Succinyl-L-homoserine => 2-Oxobutanoate. O-Succinyl-L-homoserine + H2O <=> 2-Oxobutanoate + Succinate + Ammonia (R00999, EC 2.5.1.48). Catalysed by cystathionine gamma-synthase: KPN2242_24210.
* 2-Oxobutanoate <=> (S)-2-Aminobutanoate. (S)-2-Aminobutanoate + 2-Oxoglutarate <=> 2-Oxobutanoate + L-Glutamate (R10991, EC 2.6.1.42). Catalysed by branched-chain amino acid aminotransferase: KPN2242_24360.
* (S)-2-Aminobutanoate => gamma-L-Glutamyl-L-2-aminobutyrate. ATP + L-Glutamate + (S)-2-Aminobutanoate <=> ADP + Orthophosphate + gamma-L-Glutamyl-L-2-aminobutyrate (R10993, EC 6.3.2.2). Catalysed by glutamate---cysteine ligase: KPN2242_18075.
* O-Succinyl-L-homoserine => L-Homocysteine. O-Succinyl-L-homoserine + Hydrogen sulfide <=> L-Homocysteine + Succinate (R01288, EC 2.5.1.48). Catalysed by cystathionine gamma-synthase: KPN2242_24210.
* L-Cysteine <=> Pyruvate. L-Cysteine + H2O <=> Hydrogen sulfide + Pyruvate + Ammonia (R00782, EC 4.4.1.1, 4.4.1.13). Catalysed by cystathionine gamma-lyase: KPN2242_20140; cysteine-S-conjugate beta-lyase: KPN2242_20220; cysteine-S-conjugate beta-lyase: KPN2242_10340.
* 3-Sulfino-L-alanine => 3-Sulfinylpyruvate. 3-Sulfino-L-alanine + 2-Oxoglutarate <=> 3-Sulfinylpyruvate + L-Glutamate (R02619, EC 2.6.1.1). Catalysed by aspartate aminotransferase: KPN2242_03805; aspartate aminotransferase: KPN2242_07845.
* Mercaptopyruvate => 3-Mercaptolactate. 3-Mercaptolactate + NAD+ <=> Mercaptopyruvate + NADH + H+ (R03104, EC 1.1.1.27). Catalysed by L-lactate dehydrogenase: KPN2242_11030.
* Mercaptopyruvate => Pyruvate. Mercaptopyruvate + Thioredoxin <=> Hydrogen sulfide + Pyruvate + Thioredoxin disulfide (R03105, EC 2.8.1.2). Catalysed by thiosulfate/3-mercaptopyruvate sulfurtransferase: sseA (KPN2242_17320).
* L-Cysteine <=> Mercaptopyruvate. L-Cysteine + 2-Oxoglutarate <=> Mercaptopyruvate + Glutamate (R00896, EC 2.6.1.1). Catalysed by aspartate aminotransferase: KPN2242_03805; aspartate aminotransferase: KPN2242_07845.
* L-Cysteate <=> 3-Sulfopyruvate. L-Cysteate + 2-Oxoglutarate <=> 3-Sulfopyruvate + L-Glutamate (R02433, EC 2.6.1.1). Catalysed by aspartate aminotransferase: KPN2242_03805; aspartate aminotransferase: KPN2242_07845.
* L-Cysteine <=> D-Cysteine (R00903, EC 5.1.1.10). Catalysed by amino-acid racemase: KPN2242_19225.
* D-Cysteine => Pyruvate. D-Cysteine + H2O <=> Hydrogen sulfide + Ammonia + Pyruvate (R01874, EC 4.4.1.15). Catalysed by D-cysteine desulfhydrase: KPN2242_15050.
* L-Cystine => Thiocysteine. L-Cystine + H2O <=> Pyruvate + Ammonia + Thiocysteine (R02408, EC 4.4.1.1, 4.4.1.13). Catalysed by cystathionine gamma-lyase: KPN2242_20140; cysteine-S-conjugate beta-lyase: KPN2242_20220; cysteine-S-conjugate beta-lyase: KPN2242_10340.
* L-Serine => Dehydroalanine. L-Serine <=> Dehydroalanine + H2O (R00590, EC 4.3.1.17). Catalysed by L-serine dehydratase: KPN2242_14615, KPN2242_18725.
* O-Phospho-L-serine <=> 3-Phosphonooxypyruvate. O-Phospho-L-serine + 2-Oxoglutarate <=> 3-Phosphonooxypyruvate + L-Glutamate (R04173, EC 2.6.1.52). Catalysed by phosphoserine aminotransferase: KPN2242_07745.
* 3-Phosphonooxypyruvate <=> 3-Phospho-D-glycerate. 3-Phospho-D-glycerate + NAD+ <=> 3-Phosphonooxypyruvate + NADH + H+ (R01513, EC 1.1.1.95). Catalysed by D-3-phosphoglycerate dehydrogenase / 2-oxoglutarate reductase: KPN2242_06050, KPN2242_19870.
* O-Phospho-L-serine => L-Cysteine. O-Phospho-L-serine + Hydrogen sulfide <=> L-Cysteine + Orthophosphate (R07274, EC 2.5.1.47). Catalysed by cysteine synthase: KPN2242_04450, KPN2242_16865.
* O-Acetyl-L-serine => S-Sulfo-L-cysteine. O-Acetyl-L-serine + Thiosulfate <=> S-Sulfo-L-cysteine + Acetate (R03132, EC 2.5.1.144). Catalysed by S-sulfo-L-cysteine synthase (O-acetyl-L-serine-dependent): cysM (KPN2242_16910).
* L-Methionine S-oxide => L-Methionine. L-Methionine + Thioredoxin disulfide + H2O <=> L-Methionine S-oxide + Thioredoxin (R02025, EC 1.8.4.14). Catalysed by L-methionine (R)-S-oxide reductase: KPN2242_14715, KPN2242_25221.
* (2R)-3-Sulfolactate <=> 3-Sulfopyruvate. (2R)-3-Sulfolactate + NAD+ <=> 3-Sulfopyruvate + NADH + H+ (R07136, EC 1.1.1.37). Catalysed by malate dehydrogenase: KPN2242_21250.

Modules complete in this genome
* Cysteine biosynthesis, serine => cysteine (M00021)
* Methionine degradation (M00035)
* Methionine salvage pathway (M00034)
* Cysteine biosynthesis, homocysteine + serine => cysteine (M00338)
* Methionine biosynthesis, aspartate => homoserine => methionine (M00017)
